Empty model structure (qLSLab/integrate): Cysteine Metabolism
Organism: an organism or community that the file does not name
6 reactions and 3 genes.
The model file names no subsystems; reactions are grouped by the subsystem or pathway that their identifiers have in BiGG, VMH, KEGG or MetaCyc, so a group may be only a fragment of its pathway.

1. GOT1 (CYSTA), EC 2.6.1.1, 2.6.1.3
   AKGc + cysteinec => glutamatec + mercaptopyruvatec  (cytosol)
   Genes: G_ENSG00000120053 [HGNC:4432]

2. 3-mercaptopyruvate sulfurtransferase (MCPST), EC 2.8.1.2
   cyanc + mercaptopyruvatec => Hc + pyruvatec + tcyntc  (cytosol)
   Genes: G_ENSG00000128309 [HGNC:7223]

3. 3SALATAc (3SALATAi), EC 2.6.1.1
   3sulfinoalaninec + AKGc + Hc => 3sulfinopyruvatec + glutamatec  (cytosol)
   Genes: G_ENSG00000120053 [HGNC:4432]

4. 3SPYRSTc (3SPYRSP), EC 3.13.1
   3sulfinopyruvatec + H2Oc => Hc + pyruvatec + sulfitec  (cytosol)

5. 3SALATAm (3SALATAim), EC 2.6.1.1
   3sulfinoalaninem + AKGm + Hm => 3sulfinopyruvatem + glutamatem  (mitochondrium)
   Genes: G_ENSG00000125166 [HGNC:4433]

6. 3SPYRSTm (3SPYRSPm), EC 3.13.1
   3sulfinopyruvatem + H2Om => Hm + pyruvatem + sulfitem  (mitochondrium)